Aminobenzoate degradation in an organism or community that the file does not name
Subsystem of FNEB6-bin-6_model_KBase_model (celawson87/reverseEcology), a genome-scale metabolic model of an organism or community that the file does not name. It holds 3 reactions and 4 genes.
The model file names no subsystems; reactions are grouped by the subsystem or pathway that their identifiers have in BiGG, VMH, KEGG or MetaCyc, so a group may be only a fragment of its pathway.

reaction | equation | compartment | EC | gene rule | PMID
Acylamide aminohydrolase | H2O + Benzamide => NH3 + Benzoate | cytosol_0 | 3.5.1.4 | FNEB6-bin-6.genome.CDS.5584 | -
4-Nitrophenyl phosphate phosphohydrolase | H2O + 4-Nitrophenyl phosphate => Phosphate + PNP | cytosol_0 | 3.1.3.1, 3.1.3.2, 3.1.3.41 | FNEB6-bin-6.genome.CDS.8578 or FNEB6-bin-6.genome.CDS.8719 | -
4 hydroxybenzoate carboxy lyase phenol forming | H+ + 4-Hydroxybenzoate <=> CO2 + Phenol | cytosol_0 | 4.1.1.61 | FNEB6-bin-6.genome.CDS.5668 | -

Genes: FNEB6-bin-6.genome.CDS.5584, FNEB6-bin-6.genome.CDS.8578, FNEB6-bin-6.genome.CDS.8719, FNEB6-bin-6.genome.CDS.5668